blankName (QuantitativeBiology/ai-hackathon-humangem): Sphingolipid metabolism
Organism: Homo sapiens
131 reactions and 130 genes.

1. Palmitoyl-CoA:L-serine C-palmitoyltransferase (decarboxylating), EC 2.3.1.50
   H+ + palmitoyl-CoA + serine => 3-dehydrosphinganine + CO2 + CoA  (cytosol)
   Genes: SPTLC1 and SPTLC2 and SPTLC3
   Evidence: PMID 17023427, 9363775, 17331073, 11242114, 10722674, 12704216, 1317856
   Rhea 14761; KEGG R01281; MetaNetX MNXR104347

2. Sphinganine:NADP+ 3-oxidoreductase, EC 1.1.1.102
   3-dehydrosphinganine + H+ + NADPH => NADP+ + sphinganine  (cytosol)
   Genes: KDSR
   Evidence: PMID 15328338, 1317856
   Rhea 22642, 22640; KEGG R02978; MetaNetX MNXR94866

3. ATP:sphinganine 1-phosphotransferase, EC 2.7.1.91
   ATP + sphinganine => ADP + H+ + sphinganine-1-phosphate  (cytosol)
   Genes: SPHK2 or DBP or SPHK1
   Evidence: PMID 10947957, 10751414, 10802064, 11410609, 2061324
   Rhea 15465; KEGG R02976; MetaNetX MNXR104439

4. 3-sn-phosphatidate phosphohydrolase, EC 3.1.3.4
   H2O + sphinganine-1-phosphate => Pi + sphinganine  (cytosol)
   Genes: PLPP1 or LPIN2 or LPIN3 or LPIN1 or PLPP2 or PLPP3
   Evidence: PMID 12411432, 12815058, 7575445
   Rhea 27514; KEGG R06520; MetaNetX MNXR104280

5. MAR00750, EC 2.3.1.24
   sphinganine + acyl-CoA pool => CoA + dihydroceramide pool + H+  (cytosol)
   Genes: CERS4 or CERS5 or CERS2 or CERS3 or CERS6 or CERS1
   Evidence: PMID 16793762, 16100120, 18165233, 1317856, 9655376

6. dihydroceramide,ferrocytochrome b5:oxygen oxidoreductase (C4-hydroxylating), EC 1.14.-.-
   dihydroceramide pool + H+ + NADPH + O2 => H2O + NADP+ + phytoceramide pool  (cytosol)
   Genes: DEGS1 or DEGS2
   Evidence: PMID 15063729
   Rhea 46364; KEGG R06526; MetaNetX MNXR124362

7. Phytoceramide amidohydrolase, EC 3.5.1.23
   H2O + phytoceramide pool => phytosphingosine + fatty acid pool  (cytosol)
   Genes: ACER3 or ASAH1 or ACER1 or ACER2 or ASAH2
   Evidence: PMID 11356846
   KEGG R06528; MetaNetX MNXR110324

8. Sphingosine Kinase 1
   ATP + phytosphingosine => ADP + H+ + Phytosphingosine-1-Phosphate  (cytosol)
   Genes: SPHK1

9. Sphingosine-1-Phosphate Lyase 1 (Phytosphingosine-1-Phosphate, Cytosol)
   Phytosphingosine-1-Phosphate => ethanolamine-phosphate + 2-Hydroxyhexadecanal  (cytosol)

10. Sphinganine-1-phosphate pamlmitaldehyde-lyase, EC 4.1.2.27
   ethanolamine-phosphate + hexadecanal => sphinganine-1-phosphate  (cytosol)
   Genes: SGPL1
   Evidence: PMID 8558101, 11018465, 2061324, 5432798
   Rhea 18593; KEGG R02464; MetaNetX MNXR104365

11. N-acylsphingosine amidohydrolase, EC 3.5.1.23
   dihydroceramide pool + H2O <=> sphinganine + fatty acid pool  (cytosol)
   Genes: ACER3 or ASAH1 or ACER1 or ACER2 or ASAH2
   Evidence: PMID 12133002, 4475632, 5810070
   KEGG R06518

12. MAR00754, EC 1.14.-.-
   dihydroceramide pool + H+ + NADPH + O2 => ceramide pool + 2 H2O + NADP+  (cytosol)
   Genes: DEGS1 or DEGS2
   Evidence: PMID 11937514, 9188692, 16137923, 9312549, 9677340, 8449895, 10880336, 10722759, 11937514, 8449895, 11937514, 10722759, 11937514, 8449895, 10880336, 10722759, 10880336
   MetaNetX MNXR103716

13. ceramide:phosphatidylcholine cholinephosphotransferase, EC 2.7.8.27
   ceramide pool + PC-LD pool => 1,2-diacylglycerol-LD-PC pool + SM pool  (cytosol)
   Genes: SGMS2 or SGMS1
   Evidence: PMID 17449912, 14685263, 19233134, 4339164, 4817756, 17982138
   Rhea 18765; KEGG R08969; MetaNetX MNXR124952

14. Sphingomyelin cholinephosphohydrolase, EC 3.1.4.12
   H2O + SM pool => ceramide pool + H+ + phosphocholine  (cytosol)
   Genes: SMPD3 or SMPD2 or SMPD4 or SMPD1 or ENPP7
   Evidence: PMID 10823942, 12885774, 37279
   Rhea 19253; KEGG R02541; MetaNetX MNXR124176

15. acyl-CoA:sphingosine N-acyltransferase, EC 2.3.1.24
   ceramide pool + CoA + H+ => sphingosine + acyl-CoA pool  (cytosol)
   Genes: CERS4 or CERS5 or CERS2 or CERS3 or CERS6 or CERS1
   Evidence: PMID 17713573, 1317856, 9655376
   Rhea 23768; KEGG R01496

16. ATP:sphingosine 1-phosphotransferase, EC 2.7.1.91
   ATP + sphingosine => ADP + H+ + sphingosine-1-phosphate  (cytosol)
   Genes: SPHK2 or DBP or SPHK1
   Evidence: PMID 10947957, 10751414, 10802064, 11410609, 2061324
   Rhea 35847; KEGG R01926; MetaNetX MNXR104485, MNXR107234

17. 3-sn-phosphatidate phosphohydrolase, EC 3.1.3.4
   H2O + sphingosine-1-phosphate => Pi + sphingosine  (cytosol)
   Genes: PLPP1 or LPIN2 or LPIN3 or LPIN1 or PLPP2 or PLPP3
   Evidence: PMID 9705349
   Rhea 27518; KEGG R06521; MetaNetX MNXR124367

18. sphingosine-1-phosphate palmitaldehyde-lyase (phosphoethanolamine-forming), EC 4.1.2.27
   sphingosine-1-phosphate => ethanolamine-phosphate + hexadecenal  (cytosol)
   Genes: SGPL1
   Evidence: PMID 18558101, 11018465, 2061324, 5432798
   KEGG R06516; MetaNetX MNXR104367, MNXR110314

19. hexadecanal:NADP+ delta2-oxidoreductase, EC 1.3.1.27
   H+ + hexadecenal + NADPH => hexadecanal + NADP+  (cytosol)
   Rhea 12444; KEGG R02463; MetaNetX MNXR105474, MNXR107525

20. ATP:ceramide 1-phosphotransferase, EC 2.7.1.138
   ATP + ceramide pool => ADP + ceramide-1P pool + H+  (cytosol)
   Genes: CERK
   Evidence: PMID 11956206
   Rhea 17929; KEGG R01495; MetaNetX MNXR124175

21. 3-sn-phosphatidate phosphohydrolase, EC 3.1.3.4
   ceramide-1P pool + H2O => ceramide pool + Pi  (cytosol)
   Genes: PLPP1 or LPIN2 or PLPPR2 or PLPPR4 or PLPPR3 or LPIN3 or LPIN1 or PLPP2 or PLPP5 or PLPP3 or PLPP4
   Evidence: PMID 8403799
   KEGG R06522

22. UDP-glucose:N-acylsphingosine D-glucosyltransferase, EC 2.4.1.80
   ceramide pool + UDP-glucose => glucosylceramide pool + H+ + UDP  (cytosol)
   Genes: UGCG
   Evidence: PMID 10856719
   Rhea 12088; KEGG R01497

23. D-Glucosyl-N-acylsphingosine glucohydrolase, EC 3.2.1.45
   glucosylceramide pool + H2O => ceramide pool + glucose  (cytosol)
   Genes: GBA2 or GBA1 or GBA3
   Evidence: PMID 12133002, 4475632, 5810070
   Rhea 13269; KEGG R01498; MetaNetX MNXR124211

24. Ceramide Diffusion
   ceramide pool [extracellular] <=> ceramide pool [cytosol]

25. MAR08245
   H2O + SM pool => sphingosylphosphorylcholine + fatty acid pool  (cytosol)
   MetaNetX MNXR104486

26. MAR08246, EC 3.1.4.12
   H2O + sphingosylphosphorylcholine => H+ + phosphocholine + sphingosine  (cytosol)
   Genes: SMPD3 or SMPD2 or SMPD4 or SMPD1 or ENPP7
   MetaNetX MNXR104451

27. MAR08219
   dihydroceramide pool + NADP+ => ceramide pool + H+ + NADPH  (cytosol)
   Genes: DEGS1 or DEGS2
   MetaNetX MNXR97396

28. MAR08220
   dihydroceramide pool + FAD => ceramide pool + FADH2  (cytosol)
   Genes: DEGS1 or DEGS2
   MetaNetX MNXR97397

29. MAR03238
   dihydroceramide pool + H+ + NADH + O2 => ceramide pool + 2 H2O + NAD+  (cytosol)
   Evidence: PMID 10722759, 10880336, 11937514, 8449895
   MetaNetX MNXR103716

30. Sphingolipid C-4 Hydroxylase (Des2)
   dihydroceramide pool + H+ + NADPH + O2 => H2O + NADP+ + Phytoceramide  (cytosol)
   Genes: DEGS2

31. MAR00763, EC 2.7.8.3
   CDP-choline + ceramide pool <=> CMP + H+ + SM pool  (endoplasmic reticulum)
   Evidence: PMID 10856719, 13610834

32. 3-sn-phosphatidate phosphohydrolase, EC 3.1.3.4
   H2O + sphingosine-1-phosphate => Pi + sphingosine  (extracellular)
   Genes: PLPP1 or PLPP2 or PLPP3
   Evidence: PMID 9705349
   Rhea 27518; KEGG R06521; MetaNetX MNXR124944

33. UDP-alpha-D-galactose:beta-D-glucosyl-(1<->1)-ceramide 4-beta-D-galactosyltransferase, EC 2.4.1.-
   glucosylceramide pool + UDP-galactose => H+ + LacCer pool + UDP  (Golgi apparatus)
   Genes: B3GNT3
   Rhea 31495; KEGG R03354; MetaNetX MNXR96197

34. MAR08148, EC 2.4.1.228
   LacCer pool + UDP-galactose => globotriaosylceramide + H+ + UDP  (Golgi apparatus)
   Genes: A4GALT
   KEGG R05960; MetaNetX MNXR95128

35. MAR08149, EC 2.4.1.79
   globotriaosylceramide + UDP-N-acetyl-D-galactosamine => globoside + H+ + UDP  (Golgi apparatus)
   Genes: B3GALNT1
   KEGG R05962; MetaNetX MNXR96155

36. MAR08150, EC 2.4.1.-
   globoside + UDP-galactose => galactosylgloboside + H+ + UDP  (Golgi apparatus)
   Genes: B3GALT5
   Rhea 41997, 41996; MetaNetX MNXR96165

37. MAR08151, EC 2.4.1.-
   galactosylgloboside + UDP-N-acetylglucosamine => glcnac-gal-globoside + H+ + UDP  (Golgi apparatus)
   Genes: B3GNT3
   MetaNetX MNXR96188

38. MAR08152, EC 2.4.1.-
   glcnac-gal-globoside + UDP-galactose => gal-glcnac-gal-globoside + H+ + UDP  (Golgi apparatus)
   Genes: B3GNT3
   MetaNetX MNXR96190

39. MAR08155, EC 2.4.99.4
   CMP-N-acetylneuraminate + galactosylgloboside => CMP + H+ + sialyl-galactosylgloboside  (Golgi apparatus)
   Genes: ST3GAL1 or ST3GAL4 or ST3GAL2
   MetaNetX MNXR104389

40. MAR08156, EC 2.4.99.-
   CMP-N-acetylneuraminate + sialyl-galactosylgloboside => CMP + H+ + sialyl(1,3)-sialyl(2,6)-galactosylgloboside  (Golgi apparatus)
   Genes: ST6GALNAC2
   MetaNetX MNXR104555

41. MAR08159, EC 2.4.99.-
   CMP-N-acetylneuraminate + sialyl-galactosylgloboside => CMP + H+ + sialyl(2,3)-sialyl(2,6)-galactosylgloboside  (Golgi apparatus)
   Genes: ST6GALNAC2
   MetaNetX MNXR104557

42. MAR08162, EC 2.4.99.8
   CMP-N-acetylneuraminate + sialyl-galactosylgloboside => CMP + disialylgalactosylgloboside + H+  (Golgi apparatus)
   Genes: ST8SIA1
   MetaNetX MNXR104576

43. MAR08221, EC 2.4.1.69
   galactosylgloboside + GDP-L-fucose => fucosyl-galactosylgloboside + GDP + H+  (Golgi apparatus)
   Genes: FUT1 or FUT2
   MetaNetX MNXR99723

44. MAR08194, EC 2.4.1.-
   globoside + N-acetylgalactosamine => beta-GalNAc-globoside + H2O  (Golgi apparatus)
   Genes: B3GNT3
   MetaNetX MNXR96192

45. MAR08198, EC 2.4.1.88
   globoside + UDP-N-acetyl-D-galactosamine => alpha-GalNAc-globoside + H+ + UDP  (Golgi apparatus)
   Genes: GBGT1
   MetaNetX MNXR100058

46. MAR08249, EC 2.4.1.-
   globotriaosylceramide + UDP-galactose => galthcrm heparan sulfate + H+ + UDP  (Golgi apparatus)
   Genes: B3GNT3
   MetaNetX MNXR96185

47. MAR08250, EC 2.4.1.-
   galthcrm heparan sulfate + UDP-galactose => galgalthcrm heparan sulfate + H+ + UDP  (Golgi apparatus)
   Genes: B3GNT3
   MetaNetX MNXR96186

48. MAR08251, EC 2.4.1.-
   galgalthcrm heparan sulfate + UDP-galactose => galgalgalthcrm heparan sulfate + H+ + UDP  (Golgi apparatus)
   Genes: B3GNT3
   MetaNetX MNXR96187

49. MAR08165, EC 2.4.1.92
   LacCer pool + UDP-N-acetyl-D-galactosamine => GA2 + H+ + UDP  (Golgi apparatus)
   Genes: B4GALNT1
   KEGG R05938; MetaNetX MNXR99980

50. MAR08166, EC 2.4.1.62
   GA2 + UDP-galactose => GA1 + H+ + UDP  (Golgi apparatus)
   Genes: B3GALT4
   KEGG R05956; MetaNetX MNXR96157

51. MAR08167, EC 2.4.99.4
   CMP-N-acetylneuraminate + GA1 => CMP + GM1b + H+  (Golgi apparatus)
   Genes: ST3GAL1 or ST3GAL4 or ST3GAL2
   KEGG R05957; MetaNetX MNXR104543

52. MAR08168, EC 2.4.99.-, 2.4.99.7
   CMP-N-acetylneuraminate + GM1b => CMP + GD1alpha + H+  (Golgi apparatus)
   Genes: ST6GALNAC5 or ST6GALNAC4 or ST6GALNAC6 or ST6GALNAC3
   MetaNetX MNXR104571

53. MAR08169, EC 2.4.99.-
   CMP-N-acetylneuraminate + GD1alpha => CMP + GT1aalpha + H+  (Golgi apparatus)
   Genes: ST6GALNAC2
   MetaNetX MNXR104563

54. MAR08170, EC 2.4.99.-
   CMP-N-acetylneuraminate + GT1aalpha => CMP + GQ1balpha + H+  (Golgi apparatus)
   Genes: ST6GALNAC2
   MetaNetX MNXR104565

55. MAR08171, EC 2.4.99.-
   CMP-N-acetylneuraminate + GM1b => CMP + GD1c + H+  (Golgi apparatus)
   Genes: ST8SIA5
   Evidence: PMID 9199191
   KEGG R05958; MetaNetX MNXR104586

56. MAR08172, EC 2.4.99.-
   CMP-N-acetylneuraminate + GA2 => CMP + GM2alpha + H+  (Golgi apparatus)
   Genes: ST6GALNAC2
   MetaNetX MNXR104559

57. MAR08173, EC 2.4.1.-
   GM2alpha + UDP-galactose => GM1alpha + H+ + UDP  (Golgi apparatus)
   Genes: B3GNT3
   MetaNetX MNXR96193

58. MAR08174, EC 2.4.99.-
   CMP-N-acetylneuraminate + GM1alpha => CMP + GD1beta + H+  (Golgi apparatus)
   Genes: ST6GALNAC2
   MetaNetX MNXR104561

59. MAR08184, EC 2.4.99.9
   CMP-N-acetylneuraminate + LacCer pool => CMP + GM3 + H+  (Golgi apparatus)
   Genes: ST3GAL5
   KEGG R05937; MetaNetX MNXR104391

60. MAR08179
   CMP-N-acetylneuraminate + GM3 => CMP + GD3 + H+  (Golgi apparatus)
   Genes: ST8SIA1
   KEGG R05940; MetaNetX MNXR104578

61. MAR08180, EC 2.4.99.-
   CMP-N-acetylneuraminate + GD3 => CMP + GT3 + H+  (Golgi apparatus)
   Genes: ST8SIA5
   Evidence: PMID 9199191
   KEGG R05947; MetaNetX MNXR104580

62. MAR08192, EC 2.4.1.92
   GT3 + UDP-N-acetyl-D-galactosamine => GT2 + H+ + UDP  (Golgi apparatus)
   Genes: B4GALNT1
   KEGG R05952; MetaNetX MNXR99995

63. MAR08187, EC 2.4.1.62
   GT2 + UDP-galactose => GT1c + H+ + UDP  (Golgi apparatus)
   Genes: B3GALT4
   KEGG R05953; MetaNetX MNXR96163

64. MAR08176, EC 2.4.99.-
   CMP-N-acetylneuraminate + GT1c => CMP + GQ1c + H+  (Golgi apparatus)
   Genes: ST6GALNAC2
   KEGG R05954; MetaNetX MNXR104567

65. MAR08177, EC 2.4.99.-
   CMP-N-acetylneuraminate + GQ1c => CMP + GP1c + H+  (Golgi apparatus)
   Genes: ST8SIA5
   Evidence: PMID 1606358
   MetaNetX MNXR104569

66. MAR08183, EC 2.4.99.-
   CMP-N-acetylneuraminate + GQ1c => CMP + GP1calpha + H+  (Golgi apparatus)
   Genes: ST8SIA5
   MetaNetX MNXR104588

67. MAR08228
   acetyl-CoA + GT3 => 9-O-acetylated-GT3 + CoA  (Golgi apparatus)
   Genes: SLC33A1
   MetaNetX MNXR99623

68. MAR08191, EC 2.4.1.92
   GD3 + UDP-N-acetyl-D-galactosamine => GD2 + H+ + UDP  (Golgi apparatus)
   Genes: B4GALNT1
   KEGG R05946; MetaNetX MNXR99985

69. MAR08186, EC 2.4.1.62
   GD2 + UDP-galactose => GD1b + H+ + UDP  (Golgi apparatus)
   Genes: B3GALT4
   KEGG R05948; MetaNetX MNXR96161

70. MAR08189, EC 2.4.99.4
   CMP-N-acetylneuraminate + GD1b => CMP + GT1b + H+  (Golgi apparatus)
   Genes: ST3GAL1 or ST3GAL4 or ST3GAL2
   KEGG R05949; MetaNetX MNXR104547

71. MAR08178, EC 2.4.99.-
   CMP-N-acetylneuraminate + GT1b => CMP + GQ1balpha + H+  (Golgi apparatus)
   Genes: ST6GALNAC6
   KEGG R05951; MetaNetX MNXR104574

72. MAR08181, EC 2.4.99.-
   CMP-N-acetylneuraminate + GT1b => CMP + GQ1b + H+  (Golgi apparatus)
   Genes: ST8SIA5
   Evidence: PMID 9199191
   KEGG R05950; MetaNetX MNXR104582

73. MAR08226
   acetyl-CoA + GD3 => 9-O-acetylated-GD3 + CoA  (Golgi apparatus)
   Genes: SLC33A1
   MetaNetX MNXR100038

74. MAR08190, EC 2.4.1.92
   GM3 + UDP-N-acetyl-D-galactosamine => GM2 + H+ + UDP  (Golgi apparatus)
   Genes: B4GALNT1
   KEGG R05939; MetaNetX MNXR99982

75. MAR08185, EC 2.4.1.62
   GM2 + UDP-galactose => GM1 + H+ + UDP  (Golgi apparatus)
   Genes: B3GALT4
   KEGG R05941; MetaNetX MNXR96159

76. MAR08188, EC 2.4.99.4
   CMP-N-acetylneuraminate + GM1 => CMP + GD1a + H+  (Golgi apparatus)
   Genes: ST3GAL1 or ST3GAL4 or ST3GAL2
   KEGG R05942; MetaNetX MNXR104545

77. MAR08175, EC 2.4.99.-
   CMP-N-acetylneuraminate + GD1a => CMP + GT1aalpha + H+  (Golgi apparatus)
   Genes: ST6GALNAC6
   KEGG R05945; MetaNetX MNXR104573

78. MAR08182, EC 2.4.99.-
   CMP-N-acetylneuraminate + GD1a => CMP + GT1a + H+  (Golgi apparatus)
   Genes: ST8SIA5
   Evidence: PMID 9199191
   KEGG R05943; MetaNetX MNXR104584

79. MAR08197
   beta-GalNAc-globoside + H+ + UDP => globoside + UDP-N-acetyl-D-galactosamine  (lysosome)
   MetaNetX MNXR101901

80. MAR08201, EC 3.2.1.49
   alpha-GalNAc-globoside + H+ + UDP => globoside + UDP-N-acetyl-D-galactosamine  (lysosome)
   Genes: NAGA
   MetaNetX MNXR100055

81. beta-D-Galactosyl-1,4-beta-D-glucosylceramide galactohydrolase, EC 3.2.1.23
   H2O + LacCer pool => galactose + glucosylceramide pool  (lysosome)
   Genes: LCT and GLB1L and GLB1 and TMPPE
   KEGG R03355; MetaNetX MNXR124161

82. MAR08206, EC 2.8.2.11
   D-galactosyl-N-acylsphingosine + PAPS => H+ + PAP + sulfatide galactocerebroside  (Golgi apparatus)
   Genes: GAL3ST1
   MetaNetX MNXR99929

83. MAR08209
   H2O + sulfatide galactocerebroside => D-galactosyl-N-acylsphingosine + H+ + sulfate  (lysosome)
   Genes: ARSA
   MetaNetX MNXR95959

84. D-galactosyl-N-acylsphingosine galactohydrolase, EC 3.2.1.46
   D-galactosyl-N-acylsphingosine + H2O => ceramide pool + galactose  (lysosome)
   Genes: GALC
   Rhea 14297; KEGG R03617; MetaNetX MNXR99966

85. N-Acylsphingosine amidohydrolase
   ceramide pool + H2O => sphingosine + fatty acid pool  (lysosome)
   Genes: ASAH1
   KEGG R01494; MetaNetX MNXR96040

86. 3'-Phosphoadenylylsulfate:digalactosylceramide 3'-sulfotransferase, EC 2.8.2.11
   digalactosylceramide + PAPS => digalactosylceramidesulfate + H+ + PAP  (Golgi apparatus)
   Genes: GAL3ST1
   KEGG R05105; MetaNetX MNXR99929

87. Digalactosylceramide galactohydrolase, EC 3.2.1.22
   digalactosylceramide + H2O => D-galactosyl-N-acylsphingosine + galactose  (lysosome)
   Genes: GLA
   KEGG R04019; MetaNetX MNXR100150

88. MAR08224
   acetyl-CoA + GD3 => 9-O-acetylated-GD3 + CoA  (cytosol)
   Genes: SLC33A1
   MetaNetX MNXR100038

89. MAR08227
   acetyl-CoA + GT3 => 9-O-acetylated-GT3 + CoA  (cytosol)
   Genes: SLC33A1
   MetaNetX MNXR100040

90. 3-sn-phosphatidate phosphohydrolase, EC 3.1.3.-
   H2O + sphinganine-1-phosphate => Pi + sphinganine  (endoplasmic reticulum)
   Genes: SGPP1
   Rhea 27514; KEGG R06520; MetaNetX MNXR104280

91. 3-sn-phosphatidate phosphohydrolase, EC 3.1.3.-
   H2O + sphingosine-1-phosphate => Pi + sphingosine  (endoplasmic reticulum)
   Genes: SGPP1
   Rhea 27518; KEGG R06521; MetaNetX MNXR104282

92. Sphinganine-1-phosphate pamlmitaldehyde-lyase, EC 4.1.2.27
   sphinganine-1-phosphate => ethanolamine-phosphate + hexadecanal  (endoplasmic reticulum)
   Genes: SGPL1
   Rhea 18593; KEGG R02464; MetaNetX MNXR104365

93. MAR08238, EC 4.1.2.27
   H2O + sphingosine-1-phosphate => ethanolamine-phosphate + H+ + palmitate  (endoplasmic reticulum)
   Genes: SGPL1
   MetaNetX MNXR104366

94. UDP-glucose:N-acylsphingosine D-glucosyltransferase, EC 2.4.1.80
   ceramide pool + UDP-glucose => glucosylceramide pool + H+ + UDP  (endoplasmic reticulum)
   Genes: UGCG
   Rhea 12088; KEGG R01497; MetaNetX MNXR105082

95. UDP-alpha-D-galactose:beta-D-glucosyl-(1<->1)-ceramide 4-beta-D-galactosyltransferase, EC 2.4.1.-
   glucosylceramide pool + UDP-galactose => H+ + LacCer pool + UDP  (endoplasmic reticulum)
   Genes: GLT8D1 or B4GALT7 or PIGV or PIGB or POMGNT1 or B4GALT1 or UGGT2 or GALNT7 or B4GALT2 or A4GNT or B4GALT6 or PIGZ or GLT8D2 or B4GALT4 or GCNT7 or STT3A or UGGT1 or B4GALNT3 or PIGM or OGT or GBGT1 or B3GNT7 or B4GALT5 or B4GALT3 or B3GALT2 or B3GALNT2 or STT3B or B4GALNT2 or MGAT5B or B3GNT2 or B3GALT1 or FUT9 or POFUT3 or QTGAL or B3GNT4 or B3GNT5 or B3GNT8 or B3GNT3 or FUT7 or B4GALNT4 or B3GALT5 or B3GLCT or FUT4 or POFUT4 or B3GNT6 or GLT6D1 or B3GNT9 or ALG1L2
   Evidence: PMID 10856719
   Rhea 31495; KEGG R03354

96. Beta-1, 4 N-Acetylgalactosaminyltransferase, EC 2.4.1.92
   UDP-N-acetyl-D-galactosamine + Galactosyl Glucosyl Ceramide => GA2 + H+ + UDP  (Golgi apparatus)
   Genes: B4GALNT1
   Evidence: PMID 1601877, 8702839
   MetaNetX MNXR99976

97. Beta-Galactosidase, Lysosomal
   H2O + Ganglioside Gm1 => galactose + GM2  (lysosome)
   Genes: CTSA or GALNS or GLB1 or GM2A or PSAP or NEU1

98. Hexosaminidase A, Lysosomal
   GM2 + H2O => GM3 + N-acetylgalactosamine  (lysosome)
   Genes: HEXB and GM2A and HEXA

99. Sialidase, Lysosomal (Neu1)
   GM3 + H2O => N-acetylneuraminate + Galactosyl Glucosyl Ceramide  (lysosome)
   Genes: CTSA and GALNS and GLB1 and NEU1

100. Beta-Galactosidase, Lysosomal
   H2O + GA1 => galactose + GA2  (lysosome)
   Genes: CTSA or GALNS or GLB1 or GM2A or PSAP or NEU1

101. Hexosaminidase A;Lysosomal Or Hexosaminidase B;Lysosomal
   H2O + GA2 => N-acetylgalactosamine + Galactosyl Glucosyl Ceramide  (lysosome)
   Genes: (HEXB and GM2A and HEXA) or (HEXB and GM2A)

102. Beta-Galactosidase, Lysosomal
   H2O + GD1b => galactose + GD2  (lysosome)
   Genes: GLB1

103. Hexosaminidase A, Lysosomal
   H2O + GD2 => N-acetylgalactosamine + GD3  (lysosome)
   Genes: HEXB and HEXA

104. Beta-Galactosidase Lysosomal
   H2O + GM1alpha => galactose + GM2alpha  (lysosome)
   Genes: GLB1

105. Alpha-Galactosidase, Lysosomal
   globotriaosylceramide + H2O => galactose + Galactosyl Glucosyl Ceramide  (lysosome)
   Genes: GLA and PSAP

106. Sialidase, Cytosol (Neu2)
   GD1a + H2O => N-acetylneuraminate + Ganglioside Gm1  (cytosol)
   Genes: NEU2

107. Sialidase, Cytosol (Neu2)
   H2O + Ganglioside Gm1 => GA1 + N-acetylneuraminate  (cytosol)
   Genes: NEU2

108. Sialidase, Cytosol (Neu2)
   GD1b + H2O => N-acetylneuraminate + Ganglioside Gm1  (cytosol)
   Genes: NEU2

109. Sialidase, Plasma Membrane (Neu3)
   GD1c + H2O => N-acetylneuraminate + GM1b  (extracellular)

110. Sialidase, Plasma Membrane (Neu3)
   H2O + GM1b => N-acetylneuraminate + GA1  (extracellular)
   Genes: NEU3

111. Sialidase, Plasma Membrane (Neu3)
   H2O + GD1a => N-acetylneuraminate + Ganglioside Gm1  (extracellular)
   Genes: NEU3

112. Sialidase, Plasma Membrane (Neu3)
   GQ1b + H2O => N-acetylneuraminate + GT1b  (extracellular)
   Genes: NEU3

113. Sialidase, Plasma Membrane (Neu3)
   H2O + GT1b => N-acetylneuraminate + GD1b  (extracellular)
   Genes: NEU3

114. Sialidase, Plasma Membrane (Neu3)
   H2O + GD1b => N-acetylneuraminate + Ganglioside Gm1  (extracellular)
   Genes: NEU3

115. Sialidase, Plasma Membrane (Neu3)
   H2O + GD2 => GM2 + N-acetylneuraminate  (extracellular)
   Genes: NEU3

116. Hexosaminidase A, Plasma Membrane
   H2O + GM2 => N-acetylgalactosamine + GM3  (extracellular)
   Genes: HEXB and GM2A and HEXA

117. Sialidase, Plasma Membrane (Neu3)
   H2O + GM3 => N-acetylneuraminate + Galactosyl Glucosyl Ceramide  (extracellular)
   Genes: NEU3

118. Beta-Galactosidase, Plasma Membrane
   H2O + Galactosyl Glucosyl Ceramide => galactose + glucosylceramide pool  (extracellular)
   Genes: GLB1

119. MAR00766, EC 3.2.1.23
   galactose + glucosylceramide pool => H2O + LacCer pool  (extracellular)
   Genes: LCT or GLB1L or GLB1
   Evidence: PMID 12133002, 4475632, 5810070

120. Beta-Glucosidase, Plasma Membrane (Gba2)
   glucosylceramide pool + H2O => glucose + ceramide pool  (extracellular)
   Genes: GBA2

121. Sphingomyelin Synthase 2
   PC-LD pool + ceramide pool => SM pool + 1,2-diacylglycerol-LD-PC pool  (extracellular)
   Genes: SGMS2

122. Alpha-N-Acetylneuraminate Alpha-2, 8-Sialyltransferase
   GM3 + CMP-N-acetylneuraminate => CMP + H+ + GD3  (extracellular)
   Genes: ST8SIA4

123. Sialidase, Plasma Membrane (Neu3)
   H2O + GD3 => N-acetylneuraminate + GM3  (extracellular)
   Genes: NEU3

124. Sialidase, Nucleus (Neu3 Or Neu1)
   H2O + GD1a => N-acetylneuraminate + Ganglioside Gm1  (nucleus)
   Genes: NEU3 or NEU1

125. Sphingosine Kinase 2
   ATP + sphingosine => ADP + H+ + sphingosine-1-phosphate  (nucleus)
   Genes: SPHK2

126. Sphingosine Kinase 2
   ATP + sphinganine => ADP + H+ + sphinganine-1-phosphate  (nucleus)
   Genes: SPHK2

127. acyl-CoA:sphingosine N-acyltransferase, EC 3.5.1.23
   ceramide pool + CoA + H+ => sphingosine + acyl-CoA pool  (Golgi apparatus)
   Genes: ASAH1 or ACER1 or ACER2 or ASAH2
   Evidence: PMID 16940153
   Rhea 23768; KEGG R01496; MetaNetX MNXR124941

128. ceramide:phosphatidylcholine cholinephosphotransferase, EC 2.7.8.27
   ceramide pool + PC-LD pool => SM pool + 1,2-diacylglycerol-LD-PC pool  (Golgi apparatus)
   Genes: SGMS2 or SGMS1
   Evidence: PMID 17449912, 14976195, 14685263, 4339164, 4817756
   Rhea 18765; KEGG R08969; MetaNetX MNXR124952

129. Sphingomyelin cholinephosphohydrolase, EC 3.1.4.12
   H2O + SM pool => ceramide pool + H+ + phosphocholine  (Golgi apparatus)
   Genes: SMPD3
   Rhea 19253; KEGG R02541; MetaNetX MNXR104449

130. Sphingomyelin Synthase
   ceramide pool + PC-LD pool => SM pool + 1,2-diacylglycerol-LD-PC pool  (nucleus)

131. Neutral Sphingomyelinase
   H2O + SM pool => H+ + ceramide pool + phosphocholine  (nucleus)
   Genes: SMPD3

Genes: DEGS1, DEGS2, ACER3, ASAH1, ACER1, ACER2, ASAH2, SGMS2, SGMS1, SPTLC1, SPTLC2, SPTLC3, KDSR, SPHK2, DBP, SPHK1, PLPP1, LPIN2, LPIN3, LPIN1, PLPP2, PLPP3, SGPL1, CERS4, CERS5, CERS2, CERS3, CERS6, CERS1, CERK, UGCG, GBA2, GBA1, GBA3, GLT8D1, B4GALT7, PIGV, PIGB, POMGNT1, B4GALT1, UGGT2, GALNT7, B4GALT2, A4GNT, B4GALT6, PIGZ, GLT8D2, B4GALT4, GCNT7, STT3A, UGGT1, B4GALNT3, PIGM, OGT, GBGT1, B3GNT7, B4GALT5, B4GALT3, B3GALT2, B3GALNT2, STT3B, B4GALNT2, MGAT5B, B3GNT2, B3GALT1, FUT9, POFUT3, QTGAL, B3GNT4, B3GNT5, B3GNT8, B3GNT3, FUT7, B4GALNT4, B3GALT5, B3GLCT, FUT4, POFUT4, B3GNT6, GLT6D1, B3GNT9, ALG1L2, LCT, GLB1L, GLB1, PLPPR2, PLPPR4, PLPPR3, PLPP5, PLPP4, SMPD3, SMPD2, SMPD4, SMPD1, ENPP7, A4GALT, B3GALNT1, ST3GAL1, ST3GAL4, ST3GAL2, ST6GALNAC2, ST8SIA1, B4GALNT1, B3GALT4, ST6GALNAC5, ST6GALNAC4, ST6GALNAC6, ST6GALNAC3, ST8SIA5, ST3GAL5, NAGA, TMPPE, GAL3ST1, ARSA, GALC, GLA, FUT1, FUT2, SLC33A1, SGPP1, CTSA, GALNS, GM2A, PSAP, NEU1, HEXB, HEXA, NEU2, NEU3, ST8SIA4